AGORA2 Streptococcus pneumoniae Hungary19A 6: Nucleotide salvage pathway
Organism: Streptococcus pneumoniae Hungary19A 6
4 reactions and 4 genes.

- Adenine + 5-Phospho-alpha-D-ribose 1-diphosphate => AMP + Diphosphate in the cytosol. Adenine Phosphoribosyltransferase (EC 2.4.2.7, 2.4.2.8), encoded by SPH_RS08210.
- Guanine + 5-Phospho-alpha-D-ribose 1-diphosphate => GMP + Diphosphate in the cytosol. Guanine Phosphoribosyltransferase (EC 2.4.2.22, 2.4.2.7, 2.4.2.8), encoded by SPH_RS00060.
- Hypoxanthine + 5-Phospho-alpha-D-ribose 1-diphosphate => IMP + Diphosphate in the cytosol. Hypoxanthine Phosphoribosyltransferase (Hypoxanthine) (EC 2.4.2.8), encoded by SPH_RS00060.
- 5-Phospho-alpha-D-ribose 1-diphosphate + uracil => Diphosphate + UMP in the cytosol. uracil phosphoribosyltransferase (EC 2.4.2.9), encoded by (SPH_RS04085 or SPH_RS06745) and SPH_RS06745.

Genes: SPH_RS08210, SPH_RS00060, SPH_RS04085, SPH_RS06745